One subsystem of Path2Models BMID000000142405, a genome-scale metabolic model of Anabaena cylindrica (strain ATCC 27899 / PCC 7122): 20 reactions and 19 genes.
The model assigns no subsystems; reactions are grouped by the KEGG pathway of their KEGG reaction, so a group may be only a fragment of its pathway. Arrows are two-way because the pipeline did not curate directions.

- D-fructofuranose 1,6-bisphosphate(4-) <-> D-glyceraldehyde 3-phosphate + glycerone phosphate in the intracellular. D-fructose-1,6-bisphosphate D-glyceraldehyde-3-phosphate-lyase (glycerone-phosphate-forming) (EC 4.1.2.13), encoded by Anacy_3596 or Anacy_5396.
- pyruvate + D-glyceraldehyde 3-phosphate <-> 2-dehydro-3-deoxy-6-phosphonato-D-gluconate(3-) in the intracellular. 2-dehydro-3-deoxy-D-gluconate-6-phosphate D-glyceraldehyde-3-phosphate-lyase (EC 4.1.2.-, 4.1.2.14), encoded by Anacy_0184.
- D-glyceraldehyde 3-phosphate + acetaldehyde <-> 2-deoxy-D-ribofuranose 5-phosphate(2-) in the intracellular. 2-deoxy-D-ribose-5-phosphate acetaldehyde-lyase (D-glyceraldehyde-3-phosphate-forming) (EC 4.1.2.4), encoded by Anacy_3907.
- H(+) + 2-deoxy-D-ribofuranose 5-phosphate(2-) + ADP <-> ATP + Deoxyribose in the intracellular. R02750 (EC 2.7.1.15), encoded by Anacy_1130.
- sedoheptulose 7-phosphate(2-) + D-glyceraldehyde 3-phosphate <-> D-xylulose 5-phosphate(2-) + D-ribose 5-phosphate in the intracellular. Sedoheptulose-7-phosphate:D-glyceraldehyde-3-phosphate glycolaldehyde transferase (EC 2.2.1.1), encoded by Anacy_1061 or Anacy_4172.
- H(+) + AMP + 5-phosphoribosyl diphosphate <-> ATP + D-ribose 5-phosphate in the intracellular. ATP:D-ribose-5-phosphate diphosphotransferase (EC 2.7.6.1), encoded by Anacy_4575.
- H(+) + ADP + D-ribose 5-phosphate <-> ATP + beta-D-ribose in the intracellular. ATP:D-ribose 5-phosphotransferase (EC 2.7.1.15), encoded by Anacy_1130.
- D-ribulose 5-phosphate(2-) <-> D-ribose 5-phosphate in the intracellular. D-ribose-5-phosphate aldose-ketose-isomerase (EC 5.3.1.20, 5.3.1.6), encoded by Anacy_4491.
- D-xylulose 5-phosphate(2-) <-> D-ribulose 5-phosphate(2-) in the intracellular. D-Ribulose-5-phosphate 3-epimerase (EC 5.1.3.1), encoded by Anacy_1657.
- CO(2) + D-ribulose 5-phosphate(2-) + NADPH <-> 6-phosphonatooxy-D-gluconate + NADP(+) in the intracellular. 6-phospho-D-gluconate:NADP+ 2-oxidoreductase (decarboxylating) (EC 1.1.1.-, 1.1.1.44), encoded by Anacy_1614.
- H2O + 6-O-phosphono-D-glucono-1,5-lactone <-> H(+) + 6-phosphonatooxy-D-gluconate in the intracellular. 6-Phospho-D-glucono-1,5-lactone lactonohydrolase (EC 3.1.1.31), encoded by Anacy_2302.
- H(+) + 6-phosphonatooxy-D-gluconate + ADP <-> ATP + D-gluconate in the intracellular. ATP:D-Gluconate 6-phosphotransferase (EC 2.7.1.12), encoded by Anacy_0843.
- H(+) + 6-O-phosphono-D-glucono-1,5-lactone + NADPH <-> NADP(+) + beta-D-glucose 6-phosphate(2-) in the intracellular. D-glucose-6-phosphate:NADP+ 1-oxidoreductase (EC 1.1.1.49), encoded by Anacy_1024.
- alpha-D-glucose 6-phosphate(2-) <-> beta-D-glucose 6-phosphate(2-) in the intracellular. alpha-D-Glucose 6-phosphate ketol-isomerase (EC 5.1.3.15, 5.3.1.9), encoded by Anacy_2440.
- D-xylulose 5-phosphate(2-) + D-erythrose 4-phosphate(2-) <-> D-glyceraldehyde 3-phosphate + beta-D-fructofuranose 6-phosphate(2-) in the intracellular. D-Fructose 6-phosphate:D-glyceraldehyde-3-phosphate glycolaldehyde transferase (EC 2.2.1.1), encoded by Anacy_1061 or Anacy_4172.
- D-erythrose 4-phosphate(2-) + beta-D-fructofuranose 6-phosphate(2-) <-> sedoheptulose 7-phosphate(2-) + D-glyceraldehyde 3-phosphate in the intracellular. sedoheptulose-7-phosphate:D-glyceraldehyde-3-phosphate glyceronetransferase (EC 2.2.1.2), encoded by Anacy_0501 or Anacy_1023.
- H2O + D-fructofuranose 1,6-bisphosphate(4-) <-> beta-D-fructofuranose 6-phosphate(2-) + phosphate in the intracellular. D-Fructose-1,6-bisphosphate 1-phosphohydrolase (EC 3.1.3.11), encoded by Anacy_1022 or Anacy_2453.
- beta-D-fructofuranose 6-phosphate(2-) <-> alpha-D-glucose 6-phosphate(2-) in the intracellular. alpha-D-Glucose 6-phosphate ketol-isomerase (EC 5.3.1.9), encoded by Anacy_2440.
- H(+) + D-fructofuranose 1,6-bisphosphate(4-) + ADP <-> ATP + beta-D-fructofuranose 6-phosphate(2-) in the intracellular. ATP:D-fructose-6-phosphate 1-phosphotransferase (EC 2.7.1.11), encoded by Anacy_1022 or Anacy_2453.
- H(+) + AMP + D-fructofuranose 1,6-bisphosphate(4-) <-> ADP + beta-D-fructofuranose 6-phosphate(2-) in the intracellular. ADP:D-fructose-6-phosphate 1-phosphotransferase (EC 2.7.1.146), encoded by Anacy_1022 or Anacy_2453.

Genes: Anacy_3596, Anacy_5396, Anacy_1022, Anacy_2453, Anacy_2440, Anacy_0184, Anacy_1130, Anacy_3907, Anacy_4575, Anacy_1061, Anacy_4172, Anacy_4491, Anacy_1657, Anacy_1614, Anacy_2302, Anacy_1024, Anacy_0843, Anacy_0501, Anacy_1023

Subsystem: Pentose phosphate pathway